Cardiolipin Biosynthesis CL(10:0/i-13:0/i-21:0/25:0) (SMP0181019)

Organism: Homo sapiens
Category: Metabolic

Description
Cardiolipin (CL) is an important component of the inner mitochondrial membrane where it constitutes about 20% of the total lipid composition. It is essential for the optimal function of numerous enzymes that are involved in mitochondrial energy metabolism (Wikipedia). Cardiolipin biosynthesis occurs mainly in the mitochondria, but there also exists an alternative synthesis route for CDP-diacylglycerol that takes place in the endoplasmic reticulum. This second route may supplement this pathway. All membrane-localized enzymes are coloured dark green in the image. First, dihydroxyacetone phosphate (or glycerone phosphate) from glycolysis is used by the cytosolic enzyme glycerol-3-phosphate dehydrogenase [NAD(+)] to synthesize sn-glycerol 3-phosphate. Second, the mitochondrial outer membrane enzyme glycerol-3-phosphate acyltransferase esterifies an acyl-group to the sn-1 position of sn-glycerol 3-phosphate to form 1-acyl-sn-glycerol 3-phosphate (lysophosphatidic acid or LPA). Third, the enzyme 1-acyl-sn-glycerol-3-phosphate acyltransferase converts LPA into phosphatidic acid (PA or 1,2-diacyl-sn-glycerol 3-phosphate) by esterifying an acyl-group to the sn-2 position of the glycerol backbone. PA is then transferred to the inner mitochondrial membrane to continue cardiolipin synthesis. Fourth, magnesium-dependent phosphatidate cytidylyltransferase catalyzes the conversion of PA into CDP-diacylglycerol. Fifth, CDP-diacylglycerol--glycerol-3-phosphate 3-phosphatidyltransferase synthesizes phosphatidylglycerophosphate (PGP). Sixth, phosphatidylglycerophosphatase and protein-tyrosine phosphatase dephosphorylates PGP to form phosphatidylglycerol (PG). Last, cardiolipin synthase catalyzes the synthesis of cardiolipin by transferring a phosphatidyl group from a second CDP-diacylglycerol to PG. It requires a divalent metal cation cofactor.

References
PMID 16678169, PMID 21173190, PMID 22409430, PMID 18238778, PMID 16460752, PMID 24549054, PMID 7772607, PMID 14702039, PMID 17974005